One subsystem of 1349827.3 (emmamglass/PATHGENN), a genome-scale metabolic model of Campylobacter jejuni subsp. jejuni M129: 3 reactions and 3 genes.
The model file names no subsystems; reactions are grouped by the subsystem or pathway that their identifiers have in BiGG, VMH, KEGG or MetaCyc, so a group may be only a fragment of its pathway.
Identifiers like cjz:M635_02310 are KEGG genes, often of other species, which seem to stand in for this genome's matching genes.

1. (S)-3-Hydroxybutanoyl-CoA:NADP+ oxidoreductase, EC 1.1.1.157
   NADPH + H+ + Acetoacetyl-CoA <-> (S)-3-Hydroxybutyryl-CoA + NADP  (cytosol)
   Genes: cjz:M635_02310

2. 2-Pyrone-4,6-dicarboxylate lactonohydrolase, EC 3.1.1.57
   2-Pyrone-4,6-dicarboxylate + H2O <-> 4-Carboxy-2-hydroxyhexa-2,4-dienedioate + H+  (cytosol)
   Genes: svc:STVA_09650

3. 4-oxalocrotonate tautomerase, EC 5.3.2.-, 5.3.2.6
   2-Hydroxymuconate <-> 4-Oxalocrotonate  (cytosol)
   Genes: cjs:CJS3_0260

Genes: cjz:M635_02310, svc:STVA_09650, cjs:CJS3_0260

Subsystem: Benzoate degradation